One subsystem of AGORA2 Acinetobacter baumannii 48055, a genome-scale metabolic model of Acinetobacter baumannii 48055, version 2.01: 18 reactions and 25 genes.

reaction | equation | compartment | EC | gene rule | PMID
3-deoxy-D-arabino-heptulosonate 7-phosphate synthetase | D-Erythrose 4-phosphate + H2O + Phosphoenolpyruvate → 2-Dehydro-3-deoxy-D-arabino-heptonate 7-phosphate + phosphate | cytosol | 4.1.2.15 | unknown genes and (H670_RS0113160 or H670_RS0114730) | -
3-dehydroquinate synthase | 2-Dehydro-3-deoxy-D-arabino-heptonate 7-phosphate → 3-Dehydroquinate + phosphate | cytosol | 4.2.3.4 | H670_RS0106890 | -
3-dehydroquinate dehydratase, irreversible | 3-Dehydroquinate → 3-Dehydroshikimate + H2O | cytosol | 4.2.1.10 | H670_RS0114610 or H670_RS0108675 | -
3-Dehydroshikimate hydro-lyase | 3-Dehydroshikimate → Protocatechuate + H2O | cytosol | 4.2.1.118 | H670_RS0114605 | -
shikimate dehydrogenase | 3-Dehydroshikimate + H+ + NADPH ⇌ NADP+ + Shikimate | cytosol | 1.1.1.25 | H670_RS0107280 | -
shikimate kinase | ATP + Shikimate → ADP + H+ + Shikimate 5-phosphate | cytosol | 2.7.1.71 | 1293574.3.1351_1.peg | -
3-phosphoshikimate 1-carboxyvinyltransferase | Phosphoenolpyruvate + Shikimate 5-phosphate ⇌ 5-O-(1-Carboxyvinyl)-3-phosphoshikimate + phosphate | cytosol | 2.5.1.19 | 1293574.3.632_23_6.peg | -
chorismate synthase | 5-O-(1-Carboxyvinyl)-3-phosphoshikimate → chorismate + phosphate | cytosol | 4.2.3.5 | 1293574.3.2519_9.peg | -
chorismate mutase | chorismate → Prephenate | cytosol | 5.4.99.5 | 1293574.3.633_10_13.peg | -
L-arogenate:2-oxoglutarate aminotransferase | L-Arogenate + Oxaloacetate ⇌ L-aspartate + Prephenate | cytosol | 2.6.1.57 | 1293574.3.1102_21.peg or 1293574.3.1167_21.peg or 1293574.3.1680_21.peg or 1293574.3.1813_16.peg or 1293574.3.2140_21.peg or 1293574.3.2880_21.peg or 1293574.3.2983_20.peg or 1293574.3.3312_21.peg or 1293574.3.652_21.peg | -
prephenate dehydratase | H+ + Prephenate → CO2 + H2O + keto-phenylpyruvate | cytosol | 4.2.1.51 | 1293574.3.633_10_13.peg | -
Phenylalanine Transaminase | 2-Oxoglutarate + L-phenylalanine ⇌ L-glutamate + keto-phenylpyruvate | cytosol | 2.6.1.1, 2.6.1.42, 2.6.1.5, 2.6.1.57, 2.6.1.58, 2.6.1.9 | 1293574.3.1102_21.peg or 1293574.3.1167_21.peg or 1293574.3.1680_21.peg or 1293574.3.1813_16.peg or 1293574.3.2140_21.peg or 1293574.3.2880_21.peg or 1293574.3.2983_20.peg or 1293574.3.3312_21.peg or 1293574.3.652_21.peg | -
Phenylpyruvate:Oxygen Oxidoreductase (Hydroxylating, Decarboxylating) | O2 + keto-phenylpyruvate → 2-Hydroxyphenylacetate + CO2 | cytosol | 1.13.11.27 | H670_RS0105720 | -
Quinate:pyrroloquinoline-quinone 5-oxidoreductase | Pyrroloquinoline-quinone + Quinate → 3-Dehydroquinate + Reduced pyrroloquinoline-quinone | cytosol | 1.1.99.25 | H670_RS0115080 or H670_RS0114595 | -
Phenylacetaldehyde:NAD+ Oxidoreductase Phenylalanine Metabolism Styrene Degradation | H2O + NAD+ + phenylacetaldehyde → 2 H+ + NADH + phenylacetate | cytosol | 1.2.1.5 | H670_RS0114460 | -
Phenylacetate Coenzyme A Ligase | ATP + CoA + phenylacetate → AMP + phenylacetyl-CoA(4-) + Diphosphate | cytosol | 6.2.1.30 | H670_RS0110410 | -
predicted multicomponent oxygenase/reductase subunit for phenylacetic acid degradation | H2O + O2 + phenylacetyl-CoA(4-) → cis-dihydrodiol derivative of phenylacetyl-CoA | cytosol | 1.14.13.149 | - | -
Beta-ketoadipyl-CoA thiolase | CoA + cis-dihydrodiol derivative of phenylacetyl-CoA + H2O → Acetyl-CoA + 3-hydroxyadipyl-CoA | cytosol | 2.3.1.16 | - | -

Subsystem: Phenylalanine metabolism